One subsystem of ST32122_grampos_2022gapclosed (jeremymchacon/comets_protocols), a genome-scale metabolic model of an organism or community that the file does not name: 3 reactions and 14 genes.
The model file names no subsystems; reactions are grouped by the subsystem or pathway that their identifiers have in BiGG, VMH, KEGG or MetaCyc, so a group may be only a fragment of its pathway.

1. Acetyl-CoA synthase (propionate), EC 6.2.1.17
   ATP + CoA + Propionate (n-C3:0) -> AMP + Propanoyl-CoA + Diphosphate  (cytosol)
   Genes: G_ST2767714884 or ST2767717057 or ST2767720614 or ST2767720900

2. Propionyl-CoA carboxylase, EC 6.4.1.3
   ATP + Bicarbonate + Propanoyl-CoA -> ADP + H+ + (S)-Methylmalonyl-CoA + Phosphate  (cytosol)
   Genes: G_ST2767715762 or ST2767718737 or (G_ST2767716406 and ST2767718013) or (G_ST2767718013 and ST2767718014) or (G_ST2767718014 and ST2767718738)

3. (S)-Methylmalonate semialdehyde:NAD+ oxidoreductase (CoA-propanoylating), EC 1.2.1.27
   CoA + NAD+ + (S)-Methylmalonate semialdehyde -> CO2 + NADH + Propanoyl-CoA  (cytosol)
   Genes: G_ST2767718800 or ST2767721436

Genes: G_ST2767714884, ST2767717057, ST2767720614, ST2767720900, G_ST2767718800, ST2767721436, G_ST2767715762, ST2767718737, G_ST2767716406, ST2767718013, G_ST2767718013, ST2767718014, G_ST2767718014, ST2767718738

Subsystem: Propanoate metabolism